One subsystem of AGORA2 Bdellovibrio bacteriovorus SSB218315, a genome-scale metabolic model of Bdellovibrio bacteriovorus SSB218315, version 2.01: 9 reactions and 7 genes.

1. 5aizc decarboxylase, EC 4.1.1.21
   5-amino-1-(5-phospho-D-ribosyl)imidazole-4-carboxylate + H+ -> 5-amino-1-(5-phospho-D-ribosyl)imidazole + CO2  (cytosol)
   Genes: (B9G79_RS04225 and unknown gene) or B9G79_RS04225

2. Adenosine Deaminase, EC 3.5.4.4
   Adenosine + H2O + H+ -> Inosine + Ammonium  (cytosol)
   Genes: B9G79_RS02115

3. Purine-Nucleoside Phosphorylase (Inosine), EC 2.4.2.1, 2.4.2.15
   Inosine + phosphate <-> Hypoxanthine + alpha-D-Ribose 1-phosphate  (cytosol)
   Genes: B9G79_RS00440

4. Purine-Nucleoside Phosphorylase (Deoxyinosine), EC 2.4.2.1, 2.4.2.4
   Deoxyinosine + phosphate <-> 2-Deoxy-D-ribose 1-phosphate + Hypoxanthine  (cytosol)
   Genes: B9G79_RS00440

5. Purine-Nucleoside Phosphorylase (Deoxyadenosine), EC 2.4.2.1
   2-deoxyadenosine + phosphate <-> 2-Deoxy-D-ribose 1-phosphate + Adenine  (cytosol)
   Genes: B9G79_RS00440

6. Purine-Nucleoside Phosphorylase (Deoxyguanosine), EC 2.4.2.1, 2.4.2.4
   Deoxyguanosine + phosphate <-> 2-Deoxy-D-ribose 1-phosphate + Guanine  (cytosol)
   Genes: B9G79_RS00440

7. Purine-Nucleoside Phosphorylase (Guanosine), EC 2.4.2.1, 2.4.2.15
   Guanosine + phosphate <-> Guanine + alpha-D-Ribose 1-phosphate  (cytosol)
   Genes: B9G79_RS00440

8. Xanthine phosphoribosyltransferase, reversible, EC 2.4.2.22, 2.4.2.8
   Diphosphate + Xanthosine 5-phosphate <-> 5-Phospho-alpha-D-ribose 1-diphosphate + Xanthine  (cytosol)
   Genes: B9G79_RS03265 or B9G79_RS17670

9. Xanthine:NAD+ Oxidoreductase, EC 1.17.1.4
   H2O + NAD+ + Xanthine -> H+ + NADH + Urate  (cytosol)
   Genes: B9G79_RS06140 and B9G79_RS06135 and B9G79_RS06140

Genes: B9G79_RS04225, B9G79_RS02115, B9G79_RS00440, B9G79_RS03265, B9G79_RS17670, B9G79_RS06140, B9G79_RS06135

Subsystem: Purine catabolism